Reactions with no subsystem in Gardnerella vaginalis
Subsystem of 2702.153 (emmamglass/bacterialvaginosis_interactions), a genome-scale metabolic model of Gardnerella vaginalis. It holds 89 reactions and 40 genes.
The model names genes by KEGG entries, such as roc:HF520_02550. These are probably homologs, not this organism's own genes.

- N-Acetylmuramoyl-Ala + H2O ⇌ N-Acetyl-D-muramoate + L-Alanine in the cytosol. N-Acetylmuramoyl-Ala amidohydrolase (EC 3.5.1.28), encoded by roc:HF520_02550 or lagl:BEN83_03485.
- L-ala-L-his + H2O ⇌ L-Histidine + L-Alanine in the cytosol. aminopeptidase (ala-his), no gene assigned.
- L-ala-L-leu + H2O ⇌ L-Alanine + L-Leucine in the cytosol. aminopeptidase (ala-leu), no gene assigned.
- L-met-L-ala + H2O ⇌ L-Alanine + L-Methionine in the cytosol. aminopeptidase (met-ala), no gene assigned.
- 0.5 L-Alanine + 0.25 L-Arginine + 0.5 L-Asparagine + 0.5 L-Aspartate + 0.05 L-Cysteine + 0.25 L-Glutamine + 0.5 L-Glutamate + 0.5 Glycine + 0.05 L-Histidine + 0.5 L-Isoleucine + 0.5 L-Leucine + 0.5 L-Lysine + 0.25 L-Methionine + 0.5 L-Phenylalanine + 0.25 L-Proline + 0.5 L-Serine + 0.5 L-Threonine + 0.05 L-Tryptophan + 0.25 L-Tyrosine + 0.5 L-Valine + H2O + 20 ATP → Protein biosynthesis + 20 ADP + 20 Phosphate in the cytosol. Protein biosynthesis, no gene assigned.
- 0.4 Protein biosynthesis + 0.15 RNA transcription + 0.05 DNA replication + 0.05 Lipid + 0.2 Cell Wall polymer + 0.2 Cofactor Pool + 20 H2O + 20 ATP → Biomass + 20 ADP + 20 Phosphate in the cytosol. Biomass Reaction, no gene assigned.
- L-ala-L-gln + H2O ⇌ L-Alanine + L-Glutamine in the cytosol. aminopeptidase (ala-gln), no gene assigned.
- 10 2-Oxoglutarate + 10 L-Glutamine + 20 H+ + 7 Reducedferredoxin ⇌ 20 L-Glutamate + 7 Oxidizedferredoxin in the cytosol. L Glutamate Ferredoxin Oxidoreductase Transaminating, no gene assigned.
- H2O + ATP + NADPH + Acetyl-CoA + 2 L-Glutamate → 2,5-Diaminopentanoate + NADP + ADP + Phosphate + CoA + 2-Oxoglutarate + Acetate in the cytosol. Lumped Ornithine Synthesis (EC 1.2.1.38, 2.3.1.11, 2.6.1.11), no gene assigned.
- H2S2O3 + O-Acetyl-L-serine + trdrd ⇌ Acetate + H+ + Sulfite + L-Cysteine + trdox in the cytosol. O3-Acetyl-L-serine acetate-lyase (adding hydrogen sulfide) (EC 2.5.1.47, 2.5.1.49), encoded by gva:HMPREF0424_0640 or pfla:Pflav_073950.
- Citrate ⇌ Acetate + Oxaloacetate in the cytosol. Citrate Oxaloacetate-Lyase (Forming Acetate From The Pro-S Carboxymethyl Group Of Citrate) (EC 4.1.3.6), no gene assigned.
- 3 H2O + NADP + H2S ⇌ NADPH + 5 H+ + Sulfite in the cytosol. Hydrogen Sulfide Nadp Oxidoreductase, no gene assigned.
- Carbamoylphosphate + 2,5-Diaminopentanoate → Phosphate + H+ + Citrulline in the cytosol. ornithine carbamoyltransferase (EC 2.1.3.3), no gene assigned.
- 3 H2O + Selenide + 6 Oxidizedferredoxin ⇌ 7 H+ + Selenite + 6 Reducedferredoxin in the cytosol. Hydrogen-sulfide:ferredoxin oxidoreductase (EC 1.8.7.1), no gene assigned.
- NADPH + 3'-Phosphoadenylylselenate ⇌ NADP + Adenosine 3-5-bisphosphate + H+ + Selenite in the cytosol. rxn11637, no gene assigned.
- Adenosine 3-5-bisphosphate + H2O → Phosphate + AMP in the cytosol. 3'(2'),5'-BISPHOSPHATE-NUCLEOTIDASE-RXN (EC 3.1.3.7), encoded by gvg:HMPREF0421_20492 or dal:Dalk_2742 or kst:KSMBR1_2007.
- 3 H2O + 3 NADPH + Selenide ⇌ 3 NADP + 10 H+ + Selenite in the cytosol. Hydrogen selenide:NADP+ oxidoreductase (EC 1.8.1.2), no gene assigned.
- Starch ⇌ Dextrin in the cytosol. Alpha-Amylase, Amy3, Putative / 1,4-Alpha-D-Glucan Glucanohydrolase, Putative (EC 3.2.1.1), encoded by gva:HMPREF0424_1294 or gva:HMPREF0424_0609.
- H2CO3 + Holo-[carboxylase] + ATP ⇌ ADP + Carboxybiotin-carboxyl-carrier protein + Phosphate + H+ in the cytosol. biotin carboxylase (EC 6.3.4.14), encoded by gva:HMPREF0424_1199.
- Adenylylselenate + ATP ⇌ 3'-Phosphoadenylylselenate + ADP + H+ in the cytosol. ATP:adenylylsulfate 3'-phosphotransferase (EC 2.7.1.25), encoded by pcay:FRD00_13355 or azt:TSH58p_03810 or pmob:HG718_01310 or rpe:RPE_1761 or abq:ABAZ39_06030.
- N-Acetyl-D-hexosamine + ATP ⇌ 2-acetamido-2-deoxy-1-O-phosphonato-alpha-D-glucopyranose + ADP + H+ in the cytosol. ATP:N-acetyl-D-hexosamine 1-phosphotransferase (EC 2.7.1.162), encoded by bbf:BBB_0978.
- ATP + N-Acetyl-beta-D-glucosamine ⇌ ADP + H+ + 2-acetamido-2-deoxy-1-O-phosphonato-alpha-D-glucopyranose in the cytosol. ATP:N-acetyl-D-glucosamine 1-phosphotransferase (EC 2.7.1.162), encoded by mro:MROS_1678.
- 2 GTP ⇌ cdiGMP + 2 PPi + 2 H+ in the cytosol. Pled (EC 2.7.7.65), encoded by mbu:Mbur_1899 or mzi:HWN40_06070 or lrs:PX52LOC_01515 or dto:TOL2_C38020 or gba:J421_2715 or pcay:FRD00_28285.
- Selenomethionine + H2O + ATP ⇌ Se-Adenosylselenomethionine + Phosphate + PPi + H+ in the cytosol. Atp:L-Selenomethione S-Adenosyltransferase (EC 2.5.1.6), encoded by geq:CG018_04705 or gvg:HMPREF0421_20762 or absi:A9CBEGH2_04770.
- Cyanoglycoside + H2O ⇌ Cyanohydrin + D-Glucose in the cytosol. Cyanoglycoside glucohydrolase (EC 3.2.1.21), encoded by now:GBF35_11770.
- D-Glucose + Galactose → LACT + H2O in the cytosol. B-Galactosidase (EC 3.2.1.108, 3.2.1.23), encoded by lrs:PX52LOC_03356 or bbp:BBPR_0482 or stv:V470_03170.
- UDP-L-arabinofuranose ⇌ UDP-L-arabinose in the cytosol. Os03g0599800 protein (EC 5.4.99.30), encoded by gva:HMPREF0424_1179 or agv:OJF2_40660.
- dTDPglucose ⇌ dTDP-galactose in the cytosol. dTDPglucose 4-epimerase (EC 5.1.3.2), encoded by gvg:HMPREF0421_21174.
- Base Q + tRNA guanine ⇌ tRNA queuine + Guanine in the cytosol. tRNA-guanine:queuine tRNA-ribosyltransferase (EC 2.4.2.29), encoded by gvh:HMPREF9231_0066.
- 14 Farnesylfarnesylgeraniol + 37 1-4-Dihydroxy-2-naphthoate ⇌ 47 2dmmq7 + 27 CO2 + 14 PPi + 135 H+ in the cytosol. R05617_c, encoded by gva:HMPREF0424_0615.
- tRNA with a 3' cytidine + CTP ⇌ tRNA with a 3' CC + PPi + H+ in the cytosol. CTP:tRNA cytidylyltransferase (EC 2.7.7.72), encoded by pwo:UX70_C0001G1001.
- tRNA with a 3' CC + ATP ⇌ tRNA with a 3' CCA end + PPi + H+ in the cytosol. ATP:tRNA adenylyltransferase (EC 2.7.7.72), encoded by pwo:UX70_C0001G1001.
- 2-Hydroxyethyl-ThPP + Pyruvate ⇌ (2S)-2-hydroxy-2-methyl-3-oxobutanoate + TPP in the cytosol. (S)-2-Acetolactate pyruvate-lyase (carboxylating) (EC 2.2.1.6), encoded by gvg:HMPREF0421_20896.
- 2-Oxobutyrate + 2-Hydroxyethyl-ThPP ⇌ 2-Aceto-2-hydroxybutanoate + TPP in the cytosol. (S)-2-Aceto-2-hydroxybutanoate pyruvate-lyase (carboxylating) (EC 2.2.1.6), encoded by gvg:HMPREF0421_20896.
- Pyruvate + 2-Hydroxyethyl-ThPP ⇌ TPP + ALCTT in the cytosol. 2-Acetolactate pyruvate-lyase (carboxylating) (EC 2.2.1.6), encoded by gvg:HMPREF0421_20896.
- Monocarboxylic acid amide + H2O ⇌ Carboxylic acid + NH3 in the cytosol. Monocarboxylic acid amide amidohydrolase (EC 3.5.1.4), encoded by lagg:B0E33_10030.
- ATP + D-Fructose ⇌ ADP + H+ + D-fructose-6-phosphate in the cytosol. Fructokinase (EC 2.7.1.1, 2.7.1.4), encoded by gvh:HMPREF9231_0350.
- H2O + ATP + 2 NAD + H2S + Dethiobiotin → 2 NADH + PPi + AMP + 3 H+ + BIOT in the cytosol. Biotin synthase, no gene assigned.
- 0.005 Mn2+ + 0.005 Ca2+ + 0.005 Fe2+ + 0.005 BIOT + 0.005 PAN + 0.005 Pyridoxol + 0.005 Folate + 0.005 Nicotinamide + 0.005 ABEE + 0.005 Riboflavin + 0.005 Thiamin + 0.005 Co2+ + 0.005 Mg + 0.005 Na+ + 0.005 K+ + 0.005 Cl- + 0.005 Acetyl-CoA + 0.0005 CoA + 0.0005 FAD + 0.005 NAD + 0.005 NADH + 0.005 NADP + 0.005 NADPH + 0.005 ATP + 0.005 ADP + 0.5 Phosphate + 0.005 PPi + 0.005 GTP + 0.005 GDP → Cofactor Pool in the cytosol. Cofactor Pool, no gene assigned.
- H2O + 1.5 O2 + Phosphate + Pyruvate + H+ ⇌ CO2 + 2 H2O2 + Acetylphosphate in the cytosol. Pyruvate Oxidase (2), no gene assigned.
- H+ + Glycerol-3-phosphate + Palmitoyl-CoA ⇌ CoA + 1-hexadecanoyl-sn-glycerol 3-phosphate in the cytosol. Glycerol-3-Phosphate: Acyl-Coa Acyltransferase (16:0) (EC 2.3.1.15), no gene assigned.
- 1-hexadecanoyl-sn-glycerol 3-phosphate + Palmitoyl-CoA ⇌ 1,2-dihexadecanoyl-sn-glycerol 3-phosphate + CoA in the cytosol. palmitoyl-1-acylglycerol-3-phosphate O-acyltransferase (EC 2.3.1.51), no gene assigned.
- CDP-1,2-dihexadecanoylglycerol + H2O ⇌ CMP + H+ + 1,2-dihexadecanoyl-sn-glycerol 3-phosphate in the cytosol. CDP-Diacylglycerol pyrophostatase (n-C16:0) (EC 3.6.1.26), no gene assigned.
- ATP + 1,2-Diacyl-sn-glycerol dihexadecanoyl ⇌ ADP + 1,2-dihexadecanoyl-sn-glycerol 3-phosphate in the cytosol. diacylglycerol kinase (n-C16:0) (EC 2.7.1.107), no gene assigned.
- 0.5 CTP + 0.5 UTP + 2 ATP + 0.5 GTP + H2O → RNA transcription + 2 ADP + 2 Phosphate + PPi in the cytosol. RNA transcription, no gene assigned.
- 2 K+ [extracellular] + 3 Na+ [extracellular] + H2O [extracellular] + ATP [cytosol] ⇌ 2 K+ [cytosol] + 3 Na+ [cytosol] + ADP [cytosol] + Phosphate [cytosol] + H+ [cytosol]. Sodium Pump (EC 3.6.3.9, 7.2.2.l), no gene assigned.
- 1,2-Diacyl-sn-glycerol dihexadecanoyl + UDP-glucose ⇌ Monoglucosyl-1,2 dipalmitoylglycerol + UDP in the cytosol. palmitoyl-UDP-glucosyltransferase (monoglucosyl), no gene assigned.
- 0.005 Phosphatidylglycerophosphate ditetradecanoyl + 0.005 Phosphatidylglycerophosphate dihexadecanoyl + 0.005 Phosphatidylglycerol dioctadecanoyl + 0.005 Diglucosyl-1,2 dipalmitoylglycerol + 0.005 Diglucosyl-1,2 dimyristoylglycerol + 0.005 Monoglucosyl-1,2 dimyristoylglycerol + 0.005 Monoglucosyl-1,2 dipalmitoylglycerol → Lipid in the cytosol. Lipid composition, no gene assigned.
- UDP-glucose + Monoglucosyl-1,2 dipalmitoylglycerol ⇌ UDP + Diglucosyl-1,2 dipalmitoylglycerol in the cytosol. palmitoyl-UDP-glucosyltransferase (diglucosyl), no gene assigned.
- Myristoyl-CoA + Glycerol-3-phosphate ⇌ 1-tetradecanoyl-sn-glycerol 3-phosphate + CoA in the cytosol. myristoyl-glycerol-3-phosphate O-acyltransferase (EC 2.3.1.15), no gene assigned.
- H+ + Myristoyl-CoA + 1-tetradecanoyl-sn-glycerol 3-phosphate ⇌ 1,2-ditetradecanoyl-sn-glycerol 3-phosphate + CoA in the cytosol. myristoyl-1-acylglycerol-3-phosphate O-acyltransferase (EC 2.3.1.51), no gene assigned.
- CDP-1,2-ditetradecanoylglycerol + H2O ⇌ CMP + H+ + 1,2-ditetradecanoyl-sn-glycerol 3-phosphate in the cytosol. CDP-Diacylglycerol pyrophostatase (n-C14:0) (EC 3.6.1.26), no gene assigned.
- ATP + 1,2-Diacyl-sn-glycerol ditetradecanoyl ⇌ ADP + 1,2-ditetradecanoyl-sn-glycerol 3-phosphate in the cytosol. diacylglycerol kinase (n-C14:0) (EC 2.7.1.107), no gene assigned.
- NAD + DIHYDRO-SPHINGOSINE ⇌ 3-Dehydrosphinganine + NADH + H+ in the cytosol. RXN-12641 (EC 1.1.1.-), no gene assigned.
- 3 O2 + 6 H+ + ProtoporphyrinogenIX ⇌ 6 H2O + Protoporphyrin in the cytosol. Protoporphyrinogen oxidase (EC 1.3.3.4), no gene assigned.
- ProtoporphyrinogenIX ⇌ 6 H+ + Protoporphyrin in the cytosol. protoporphyrinogen oxidase anaerobic, no gene assigned.
- 1,2-Diacyl-sn-glycerol ditetradecanoyl + UDP-glucose ⇌ UDP + Monoglucosyl-1,2 dimyristoylglycerol in the cytosol. myristoyl-UDP-glucosyltransferase (monoglucosyl), no gene assigned.
- UDP-glucose + Monoglucosyl-1,2 dimyristoylglycerol ⇌ UDP + Diglucosyl-1,2 dimyristoylglycerol in the cytosol. myristoyl-UDP-glucosyltransferase (diglucosyl), no gene assigned.
- L-Prolinylglycine + H2O → Glycine + 2 H+ + L-Proline in the cytosol. aminopeptidase (pro-gly) (EC 3.4.11.2), no gene assigned.
- Acetyl-CoA + Glycine + H2 → CoA + L-Threonine in the cytosol. Threonine dehydrogenase, no gene assigned.
- ADP + GTP + H+ ⇌ H2O + Phosphate + AppppA in the cytosol. 5',5'''-P-1,P-4-tetraphosphate phosphorylase, no gene assigned.
- L-alanine-D-glutamate-meso-2,6-diaminoheptanedioate-D-alanine + ATP + UDP-MurNAc ⇌ UDP-N-acetylmuramoyl-L-alanyl-D-gamma-glutamyl-meso-2,6-diaminopimelate-D-alanine + ADP + Phosphate + H+ in the cytosol. UDP-N-acetylmuramate:L-alanyl-gamma-D-glutamyl-meso-diaminopimelate-D-alanine ligase, no gene assigned.
- UDP-N-acetylmuramoyl-L-alanyl-D-gamma-glutamyl-meso-2,6-diaminopimelate-D-alanine + H2O ⇌ D-Alanine + UDP-N-acetylmuramoyl-L-alanyl-D-gamma-glutamyl-meso-2-6-diaminopimelate in the cytosol. UDP-N-acetylmuramoyl-L-alanyl-D-gamma-glutamyl-meso-2,6-diaminopimelate-D-alanine L,D-carboxypeptidase, no gene assigned.
- Fructoselysine 6-phosphate + H2O ⇌ L-Lysine + 6-O-phosphonato-alpha-D-glucopyranose in the cytosol. R08125 (EC 3.5.-.-), no gene assigned.
- NADP + 6-O-phosphonato-alpha-D-glucopyranose ⇌ NADPH + H+ + 6-phospho-D-glucono-1-5-lactone in the cytosol. Glucose 6-Phosphate Dehydrogenase (G6P-A) (EC 1.1.1.49), encoded by gva:HMPREF0424_0185.
- NADPH + O2 + 2 H+ + Myristoyl-CoA ⇌ Tetradecenoyl-CoA + 2 H2O + NADP in the cytosol. Myristicoyl-CoA desaturase (n-C14:0CoA -> n-C14:1CoA), no gene assigned.
- 6 H2O + 6 NAD + 5 O2 + 6 CoA + Tetradecenoyl-CoA ⇌ 6 NADH + 7 Acetyl-CoA + 5 H2O2 + 7 H+ in the cytosol. Fatty acid oxidation (double bond on odd num. carbon), peroxisomal, no gene assigned.
- Lignoceroyl-CoA + 3 H2O + 3 NAD + 3 O2 + 3 CoA ⇌ strcoa + 3 NADH + 3 Acetyl-CoA + 3 H2O2 + 3 H+ in the cytosol. fatty acid oxidation (tetradecansoyl-CoA), peroxisomal, no gene assigned.
- 1-octadecanoyl-sn-glycerol 3-phosphate + H+ + strcoa ⇌ CoA + 1,2-dioctadecanoyl-sn-glycerol 3-phosphate in the cytosol. stearoyl-1-acylglycerol-3-phosphate O-acyltransferase (EC 2.3.1.51), no gene assigned.
- cardiolipin tetraoctadecanoyl + H2O ⇌ 1,2-dioctadecanoyl-sn-glycerol 3-phosphate + Phosphatidylglycerol dioctadecanoyl in the cytosol. cardiolipin hydrolase (periplasm, n-C18:0), no gene assigned.
- 2 Phosphatidylglycerol dioctadecanoyl ⇌ cardiolipin tetraoctadecanoyl + Glycerol in the cytosol. cardiolipin synthase (periplasmic, n-C18:0), no gene assigned.
- N-Acetyl-beta-D-mannosaminyl-1,4-N-acetyl-D- glucosaminyldiphosphoundecaprenol + CDPglycerol → Teichoic acid + CMP in the cytosol. Teichoic acid biosynthesis, no gene assigned.
- 1.5 generic peptidoglycan (mass) + 0.05 Teichoic acid → Cell Wall polymer in the cytosol. Gram positive cell wall biosynthesis, no gene assigned.
- H+ + 5 PRPP + 3 Quinolinate → 6 PPi + 13 CO + 3 Nicotinate ribonucleotide in the cytosol. Nicotinate Nucleotide Pyrophosphate Phosphoribosyltransferase Carboxylating, no gene assigned.
- Glycerol-3-phosphate + CDP-1,2-ditetradecanoylglycerol ⇌ CMP + Phosphatidylglycerophosphate ditetradecanoyl in the cytosol. Phosphatidylglycerol synthase (n-C14:0) (EC 2.7.8.5), no gene assigned.
- NH3 + ribose-5-phosphate + Glyceraldehyde3-phosphate → Pyridoxal phosphate + 4 H2O + Phosphate + H+ in the cytosol. Pyridoxal 5'-Phosphate Synthase (Glutamine Hydrolyzing) (EC 4.3.3.6), no gene assigned.
- Glycerol-3-phosphate + CDP-1,2-dihexadecanoylglycerol ⇌ CMP + Phosphatidylglycerophosphate dihexadecanoyl in the cytosol. Phosphatidylglycerol synthase (n-C16:0) (EC 2.7.8.5), no gene assigned.
- dATP + 0.5 dCTP + TTP + 0.5 dGTP + 4 ATP + H2O → DNA replication + 4 ADP + 4 Phosphate + PPi in the cytosol. DNA replication, no gene assigned.
- UTP + Sedoheptulose7-phosphate ⇌ UDP + H+ + Sedoheptulose 1,7-bisphosphate in the cytosol. UTP:Sedoheptulose 7-phosphate 1-phosphotransferase (EC 2.7.1.11), no gene assigned.
- 12 Reduced-ferredoxins + 40 H2O + 40 ATP + N2 ⇌ 12 Oxidized-ferredoxins + 40 ADP + 40 Phosphate + 2 NH3 + 26 H+ + 3 H2 in the cytosol. rxn41598_c (EC 1.18.6.2), no gene assigned.
- ATP + CoA + tetracosanoate → Lignoceroyl-CoA + PPi + AMP + H+ in the cytosol. fatty-acid--CoA ligase (n-C24:0), peroxisomal, no gene assigned.
- Isopentenyldiphosphate + Farnesylfarnesylgeraniol → Solanesyl diphosphate + PPi + H+ in the cytosol. (E)-Octaprenyl-Diphosphate:Isopentenyl-Diphosphate Octaprenyltranstransferase (EC 2.5.1.-, 2.5.1.84, 2.5.1.85), no gene assigned.
- Solanesyl diphosphate + Isopentenyldiphosphate → PPi + H+ + (2E,6E,10E,14E,18E,22E,26E,30E,34E)-3,7,11,15,19,23,27,31,35,39-decamethyltetraconta-2,6,10,14,18,22,26,30,34,38-decaen-1-yl diphosphate in the cytosol. OPPSYN-RXN (EC 2.5.1.-), no gene assigned.
- (2E,6E,10E,14E,18E,22E,26E,30E,34E)-3,7,11,15,19,23,27,31,35,39-decamethyltetraconta-2,6,10,14,18,22,26,30,34,38-decaen-1-yl diphosphate + Isopentenyldiphosphate → PPi + H+ + Bactoprenyl diphosphate in the cytosol. undecaprenyl-diphosphate synthase, no gene assigned.
- (E,E,E,E,E,E,E,Z,Z) Decaprenyl diphosphate + Isopentenyldiphosphate ⇌ PPi + H+ + Bactoprenyl diphosphate in the cytosol. undecaprenyl-diphosphate synthase, no gene assigned.
- 7 Isopentenyldiphosphate + Farnesyldiphosphate ⇌ 7 PPi + 7 H+ + (E,E,E,E,E,E,E,Z,Z) Decaprenyl diphosphate in the cytosol. Decaprenyl diphosphate synthase, no gene assigned.
- H2O + CoA → Adenosine 3-5-bisphosphate + 2 H+ + Phosphopantetheine in the cytosol. acyl carrier protein synthase, mitochondrial, no gene assigned.
- ATP + NH3 + L-Aspartate → L-Asparagine + ADP + Phosphate + H+ in the cytosol. L-Aspartate:ammonia ligase (ADP-forming) (EC 6.3.1.4), no gene assigned.
- Undecaprenyl-diphospho-N-acetylmuramoyl-(N-acetylglucosamine)-L-alanyl-gamma-D-glutamyl-L-lysyl-D-alanyl-D-alanine + Undecaprenyl-diphospho-N-acetylmuramoyl--N-acetylglucosamine-L-ala-D-glu-meso-2-6-diaminopimeloyl-D-ala-D-ala + 4 ATP + H2O → generic peptidoglycan (mass) + Bactoprenyl diphosphate + 0.5 D-Alanine + 4 ADP + 4 Phosphate in the cytosol. Peptidoglycan synthesis, no gene assigned.

Genes: gvg:HMPREF0421_20492, dal:Dalk_2742, kst:KSMBR1_2007, roc:HF520_02550, lagl:BEN83_03485, gva:HMPREF0424_1294, gva:HMPREF0424_0609, gva:HMPREF0424_1199, lrs:PX52LOC_03356, bbp:BBPR_0482, stv:V470_03170, pcay:FRD00_13355, azt:TSH58p_03810, pmob:HG718_01310, rpe:RPE_1761, abq:ABAZ39_06030, bbf:BBB_0978, mbu:Mbur_1899, mzi:HWN40_06070, lrs:PX52LOC_01515, dto:TOL2_C38020, gba:J421_2715, pcay:FRD00_28285, geq:CG018_04705, gvg:HMPREF0421_20762, absi:A9CBEGH2_04770, now:GBF35_11770, gva:HMPREF0424_1179, agv:OJF2_40660, gvg:HMPREF0421_21174, gvh:HMPREF9231_0066, gva:HMPREF0424_0615, gva:HMPREF0424_0640, pfla:Pflav_073950, pwo:UX70_C0001G1001, gvg:HMPREF0421_20896, lagg:B0E33_10030, gva:HMPREF0424_0185, mro:MROS_1678, gvh:HMPREF9231_0350